. (ModelSEED/MicrobiomeNotebooks): Reactions with no subsystem (part 1 of 2)
Organism: Bacteroides ovatus ATCC 8483
246 reactions and 312 genes.

reaction | equation | compartment | EC | gene rule | PMID
rxn05250_c0: FACOAL160(ISO) | ATP + CoA + fa6 => PPi + AMP + fa6coa | cytosol | 6.2.1.3 | EMALNL_00055 or EMALNL_03115 or EMALNL_07255 or EMALNL_15700 or EMALNL_18770 or EMALNL_20910 | -
rxn05457_c0: [Acyl-carrier-protein] acetyltransferase | CoA + Myristoyl-ACP <=> Myristoyl-CoA + ACP | cytosol | - | EMALNL_18125 | -
rxn05459_c0: stearyl-ACP:[acyl-carrier-protein] transferase | CoA + H+ + Octodecanoyl-ACP <=> strcoa + ACP | cytosol | 2.3.1.3 | EMALNL_24595 | -
rxn08017_c0: acyl-[acyl-carrier-protein] synthetase  (n-C16:1) | ATP + ACP + hexadecenoate => PPi + AMP + 2 H+ + Hexadecenoyl-ACP | cytosol | 6.2.1.20 | EMALNL_06390 or EMALNL_09310 or EMALNL_09340 | -
rxn08020_c0: laurate-[acyl-carrier-protein] ligase | ATP + ddca + ACP => PPi + AMP + H+ + Dodecanoyl-ACP | cytosol | 6.2.1.20 | EMALNL_06390 or EMALNL_09310 or EMALNL_09340 | -
rxn08546_c0: glycerol-3-phosphate acyltransferase (C12:0) | Glycerol-3-phosphate + Dodecanoyl-ACP => ACP + 1-dodecanoyl-sn-glycerol 3-phosphate | cytosol | 2.3.1.15 | EMALNL_06390 or EMALNL_09310 or EMALNL_09340 | -
rxn08015_c0: acyl-[acyl-carrier-protein] synthetase  (n-C14:1) | ATP + ACP + tetradecenoate => PPi + AMP + 2 H+ + Tetradecenoyl-ACP | cytosol | 6.2.1.20 | EMALNL_06390 or EMALNL_09310 or EMALNL_09340 | -
rxn08548_c0: glycerol-3-phosphate acyltransferase (C14:1) | 2 H+ + Glycerol-3-phosphate + Tetradecenoyl-ACP => ACP + 1-tetradec-7-enoyl-sn-glycerol 3-phosphate | cytosol | 2.3.1.15 | EMALNL_06390 or EMALNL_09310 or EMALNL_09340 | -
bio1: GramNegativeBiomass | 0.0332 DNA + 0.6256 Protein + 0.2202 mRNA + 0.00548423 CoM + 0.00548423 5-O-({[(2S)-1-{[(1S)-1-carboxylato-4-{[(1S)-1-carboxylato-4-{[(1S)-1,3-dicarboxylatopropyl]amino}-4-oxobutyl]amino}-4-oxobutyl]amino}-1-oxopropan-2-yl]oxy}phosphinato)-1-deoxy-1-(8-hydroxy-2,4-dioxo-2H-pyrimido[4,5-b]quinolin-3-id-10(4H)-yl)-D-ribitol + 0.00548423 Calomide + 0.00548423 HTP + 0.00548423 Tetrahydrofolate + 0.00548423 Acetyl-CoA + 0.00548423 CoA + 0.00548423 NAD + 0.00548423 NADH + 0.00548423 NADP + 0.00548423 NADPH + 0.00548423 Succinyl-CoA + 0.00548423 methanofuran b + 0.00548423 Putrescine + 0.00548423 Spermidine + 0.00548423 ACP + 0.0106068 2,3-bis-O-geranylgeranyl-sn-glycero-1-phosphoethanolamine + 0.0106068 (2S)-2,3-bis{[(3R,7R,11R)-3,7,11,15-tetramethylhexadecyl]oxy}propyl (1S,2R,3S,4S,5R,6R)-2,3,4,6-tetrahydroxy-5-(phosphonatooxy)cyclohexyl phosphate + 0.0106068 2,3-O-diphytanyl-sn-glycero-1-phospho-myo-inositol + 0.0106068 2,3-O-phytanyl-sn-glycero-1-phosphoethanolamine + 0.0106068 (2S,8S,12E,16E,20E)-2-azaniumyl-13,17,21,25-tetramethyl-5-oxido-8-{[(2E,6E,10E)-3,7,11,15-tetramethylhexadeca-2,6,10,14-tetraen-1-yl]oxy}-4,6,10-trioxa-5-phosphahexacosa-12,16,20,24-tetraen-1-oate 5-oxide + 0.0106068 (2S,8S,13R,17R,21R)-2-azaniumyl-13,17,21,25-tetramethyl-5-oxido-8-{[(3R,7R,11R)-3,7,11,15-tetramethylhexadecyl]oxy}-4,6,10-trioxa-5-phosphahexacosan-1-oate 5-oxide + 0.00432681 UDP-glucose + 0.00432681 UDP-galactose + 0.00432681 UDP-N-acetyl-D-galactosamine + 0.00432681 UDPglucuronate + 40 ATP + 40 H2O => 0.00548423 Dimethylbenzimidazole + 0.00548423 Cobinamide + 39.9945 ADP + 0.00548423 apo-ACP + 39.9945 Phosphate + 40 H+ + Biomass | cytosol | - | - | -
rxn10270_c0: isohexadecanoyl-Phosphatidylglycerophosphate phosphohydrolase | H2O + Diisohexadecanoylphosphatidylglycerophosphate => Phosphate + H+ + Diisohexadecanoylphosphatidylglycerol | cytosol | 3.1.3.27 | EMALNL_22030 | -
rxn12637_c0: aminopeptidase | H2O + gly-asp-L <=> Glycine + L-Aspartate | cytosol | 3.4.13.18 | EMALNL_02760 or EMALNL_19330 | -
rxn12846_c0: Gly-Phe aminopeptidase | H2O + Gly-Phe <=> Glycine + L-Phenylalanine | cytosol | 3.4.11.2 | EMALNL_02760 or EMALNL_19330 | -
rxn12641_c0: aminopeptidase | H2O + L-alanylglycine <=> Glycine + L-Alanine | cytosol | 3.4.13.18 | EMALNL_02760 or EMALNL_19330 | -
rxn12847_c0: Gly-Try aminopeptidase | H2O + Gly-Tyr <=> Glycine + L-Tyrosine | cytosol | 3.4.11.2 | EMALNL_02760 or EMALNL_19330 | -
rxn12646_c0: aminopeptidase | H2O + Gly-Gln <=> Glycine + L-Glutamine | cytosol | 3.4.13.18 | EMALNL_02760 or EMALNL_19330 | -
rxn12844_c0: Gly-Cys aminopeptidase | H2O + Gly-Cys <=> Glycine + L-Cysteine | cytosol | 3.4.11.2 | EMALNL_02760 or EMALNL_19330 | -
rxn12634_c0: methionyl aminopeptidase | H2O + gly-glu-L <=> L-Glutamate + Glycine | cytosol | - | EMALNL_02760 or EMALNL_19330 | -
rxn01210_c0: 10-Formyltetrahydrofolate:L-glutamate ligase (ADP-forming) | ATP + L-Glutamate + 10-Formyltetrahydrofolate => ADP + Phosphate + H+ + 10-Formyl-THF-L-glutamate | cytosol | 6.3.2.12, 6.3.2.17 | EMALNL_20760 and EMALNL_20760 | -
rxn05296_c0: Protein synthesis (B. subtilis) | 0.760143 L-Alanine + 27.7021 H2O + 35.617 ATP + 0.437749 L-Arginine + 0.356744 L-Asparagine + 0.356744 L-Aspartate + 0.135503 L-Cysteine + 0.38947 L-Glutamine + 0.38947 L-Glutamate + 0.9066 Glycine + 0.140237 L-Histidine + 0.429905 L-Isoleucine + 0.666697 L-Leucine + 0.507799 L-Lysine + 0.227461 L-Methionine + 0.274117 L-Phenylalanine + 0.327128 L-Proline + 0.319284 L-Serine + 0.375405 L-Threonine + 0.0841142 L-Tryptophan + 0.204066 L-Tyrosine + 0.626262 L-Valine => Protein + 35.617 ADP + 35.617 Phosphate + 35.617 H+ | cytosol | - | EMALNL_02850 and EMALNL_02750 and EMALNL_11675 and EMALNL_02855 and EMALNL_02820 and EMALNL_22375 and EMALNL_02920 and EMALNL_18080 and EMALNL_11930 and EMALNL_02785 and EMALNL_11665 and EMALNL_12850 and EMALNL_10335 and EMALNL_02790 and EMALNL_02825 and EMALNL_02870 and EMALNL_02910 and EMALNL_08005 and EMALNL_02830 and EMALNL_23490 and EMALNL_02835 and EMALNL_00105 and EMALNL_02805 and EMALNL_08835 and EMALNL_06725 and EMALNL_08925 and EMALNL_05480 and EMALNL_02735 and EMALNL_03010 and EMALNL_02725 and EMALNL_02840 and EMALNL_24925 and EMALNL_17595 and EMALNL_02860 and EMALNL_03105 and EMALNL_17590 and EMALNL_22855 and EMALNL_02795 and EMALNL_02770 and EMALNL_08715 and EMALNL_17850 and (EMALNL_13290 or EMALNL_19395 or EMALNL_23010) and EMALNL_22735 and EMALNL_02975 and EMALNL_15295 and EMALNL_02905 and EMALNL_02815 and EMALNL_08930 and EMALNL_02885 and EMALNL_03500 and EMALNL_08920 and EMALNL_08880 and EMALNL_11670 and EMALNL_02845 and EMALNL_02880 and EMALNL_20375 and EMALNL_02810 and EMALNL_02140 and EMALNL_02740 and EMALNL_00100 and EMALNL_05050 and EMALNL_15300 and EMALNL_02775 and EMALNL_02865 and EMALNL_09385 and EMALNL_13145 and EMALNL_15285 and EMALNL_00095 and EMALNL_04020 and EMALNL_06340 and EMALNL_02780 and EMALNL_02915 and EMALNL_02745 and EMALNL_02800 | -
rxn12640_c0: methionyl aminopeptidase | H2O + ala-L-glu-L <=> L-Glutamate + L-Alanine | cytosol | - | EMALNL_02760 or EMALNL_19330 | -
rxn12644_c0: methionyl aminopeptidase | H2O + ala-L-Thr-L <=> L-Alanine + L-Threonine | cytosol | - | EMALNL_02760 or EMALNL_19330 | -
rxn12633_c0: aminopeptidase | H2O + ala-L-asp-L <=> L-Alanine + L-Aspartate | cytosol | 3.4.13.18 | EMALNL_02760 or EMALNL_19330 | -
rxn12642_c0: aminopeptidase | H2O + Ala-His <=> L-Alanine + L-Histidine | cytosol | 3.4.13.18 | EMALNL_02760 or EMALNL_19330 | -
rxn12636_c0: methionyl aminopeptidase | H2O + H+ + met-L-ala-L <=> L-Alanine + L-Methionine | cytosol | - | EMALNL_02760 or EMALNL_19330 | -
rxn07439_c0: L-methionine:thioredoxin-disulfide S-oxidoreductase [L-methionine (R)-S-oxide-forming] | H2O + L-Methionine + trdox <=> trdrd + L-Methionine (R)-S-oxide | cytosol | 1.8.4.14 | EMALNL_23315 | -
rxn05733_c0: O3-acetyl-L-serine:thiosulfate 2-amino-2-carboxyethyltransferase (reducing, L-cysteine-forming) | H2S2O3 + O-Acetyl-L-serine + trdrd => Acetate + H+ + Sulfite + L-Cysteine + trdox | cytosol | 2.5.1.47, 2.5.1.49 | EMALNL_04780 or EMALNL_23540 | -
rxn10424_c0: 7-mercaptoheptanoate synthase | 7-oxoheptanoic acid + NADH + H+ + L-Cysteine => 7-mercaptoheptanoic acid + NAD + L-Serine | cytosol | - | - | -
rxn10231_c0: isohexadecanoyl-CDPdiacylglycerol-serine O-phosphatidyltransferase | L-Serine + CDP-1,2-diisohexadecanoylglycerol => CMP + 2 H+ + Diisohexadecanoylphosphatidylserine | cytosol | 2.7.8.8 | EMALNL_00415 | -
rxn10237_c0: isohexadecanoyl-phosphatidylserine decarboxylase | 2 H+ + Diisohexadecanoylphosphatidylserine => CO2 + Diisohexadecanoylphosphatidylethanolamine | cytosol | 4.1.1.65 | EMALNL_00410 | -
rxn10228_c0: isotetradecanoyl-CDPdiacylglycerol-serine O-phosphatidyltransferase | L-Serine + CDP-1,2-diisotetradecanoylglycerol => CMP + 2 H+ + Diisotetradecanoylphosphatidylserine | cytosol | 2.7.8.8 | EMALNL_00415 | -
rxn10234_c0: isotetradecanoyl-phosphatidylserine decarboxylase | 2 H+ + Diisotetradecanoylphosphatidylserine => CO2 + Diisotetradecanoylphosphatidylethanolamine | cytosol | 4.1.1.65 | EMALNL_00410 | -
rxn09206_c0: Phosphatidylserine syntase (n-C14:0) | L-Serine + CDP-1,2-ditetradecanoylglycerol => CMP + 2 H+ + phosphatidylserine ditetradecanoyl | cytosol | 2.7.8.8 | EMALNL_00415 | -
rxn09198_c0: Phosphatidylserine decarboxylase (n-C14:0) | 2 H+ + phosphatidylserine ditetradecanoyl => CO2 + phosphatidylethanolamine ditetradecanoyl | cytosol | 4.1.1.65 | EMALNL_00410 | -
rxn09209_c0: Phosphatidylserine syntase (n-C16:1) | L-Serine + CDP-1,2-dihexadec-9-enoylglycerol => CMP + 2 H+ + phosphatidylserine dihexadec-9-enoyl | cytosol | 2.7.8.8 | EMALNL_00415 | -
rxn09201_c0: Phosphatidylserine decarboxylase (n-C16:1) | 2 H+ + phosphatidylserine dihexadec-9-enoyl => CO2 + phosphatidylethanolamine dihexadec-9enoyl | cytosol | 4.1.1.65 | EMALNL_00410 | -
rxn10230_c0: anteisopentadecanoyl-CDPdiacylglycerol-serine O-phosphatidyltransferase | L-Serine + CDP-1,2-dianteisopentadecanoylglycerol => CMP + 2 H+ + Dianteisopentadecanoylphosphatidylserine | cytosol | 2.7.8.8 | EMALNL_00415 | -
rxn10236_c0: anteisopentadecanoyl-phosphatidylserine decarboxylase | 2 H+ + Dianteisopentadecanoylphosphatidylserine => CO2 + Dianteisopentadecanoylphosphatidylethanolamine | cytosol | 4.1.1.65 | EMALNL_00410 | -
rxn10227_c0: anteisoheptadecanoyl-CDPdiacylglycerol-serine O-phosphatidyltransferase | L-Serine + CDP-1,2-dianteisoheptadecanoylglycerol => CMP + 2 H+ + Dianteisoheptadecanoylphosphatidylserine | cytosol | 2.7.8.8 | EMALNL_00415 | -
rxn10233_c0: anteisoheptadecanoyl-phosphatidylserine decarboxylase | 2 H+ + Dianteisoheptadecanoylphosphatidylserine => CO2 + Dianteisoheptadecanoylphosphatidylethanolamine | cytosol | 4.1.1.65 | EMALNL_00410 | -
rxn09210_c0: Phosphatidylserine syntase (n-C18:0) | L-Serine + CDP-1,2-dioctadecanoylglycerol => CMP + 2 H+ + phosphatidylserine dioctadecanoyl | cytosol | 2.7.8.8 | EMALNL_00415 | -
rxn09202_c0: Phosphatidylserine decarboxylase (n-C18:0) | 2 H+ + phosphatidylserine dioctadecanoyl => CO2 + phosphatidylethanolamine dioctadecanoyl | cytosol | 4.1.1.65 | EMALNL_00410 | -
rxn09205_c0: Phosphatidylserine syntase (n-C12:0) | L-Serine + CDP-1,2-didodecanoylglycerol => CMP + 2 H+ + phosphatidylserine didodecanoyl | cytosol | 2.7.8.8 | EMALNL_00415 | -
rxn09197_c0: Phosphatidylserine decarboxylase (n-C12:0) | 2 H+ + phosphatidylserine didodecanoyl => CO2 + phosphatidylethanolamine didodecanoyl | cytosol | 4.1.1.65 | EMALNL_00410 | -
rxn10229_c0: isopentadecanoyl-CDPdiacylglycerol-serine O-phosphatidyltransferase | L-Serine + CDP-1,2-diisopentadecanoylglycerol => CMP + 2 H+ + Diisopentadecanoylphosphatidylserine | cytosol | 2.7.8.8 | EMALNL_00415 | -
rxn10235_c0: isopentadecanoyl-phosphatidylserine decarboxylase | 2 H+ + Diisopentadecanoylphosphatidylserine => CO2 + Diisopentadecanoylphosphatidylethanolamine | cytosol | 4.1.1.65 | EMALNL_00410 | -
rxn10226_c0: isoheptadecanoyl-CDPdiacylglycerol-serine O-phosphatidyltransferase | L-Serine + CDP-1,2-diisoheptadecanoylglycerol => CMP + 2 H+ + Diisoheptadecanoylphosphatidylserine | cytosol | 2.7.8.8 | EMALNL_00415 | -
rxn10232_c0: isoheptadecanoyl-phosphatidylserine decarboxylase | 2 H+ + Diisoheptadecanoylphosphatidylserine => CO2 + Diisoheptadecanoylphosphatidylethanolamine | cytosol | 4.1.1.65 | EMALNL_00410 | -
rxn09211_c0: Phosphatidylserine syntase (n-C18:1) | L-Serine + CDP-1,2-dioctadec-11-enoylglycerol => CMP + 2 H+ + phosphatidylserine dioctadec-11-enoyl | cytosol | 2.7.8.8 | EMALNL_00415 | -
rxn09203_c0: Phosphatidylserine decarboxylase (n-C18:1) | 2 H+ + phosphatidylserine dioctadec-11-enoyl => CO2 + phosphatidylethanolamine dioctadec-11-enoyl | cytosol | 4.1.1.65 | EMALNL_00410 | -
rxn08668_c0: Glycerophosphodiester phosphodiesterase (Glycerophosphoserine) | H2O + Glycerophosphoserine <=> L-Serine + H+ + Glycerol-3-phosphate | cytosol | 3.1.4.46 | EMALNL_05915 or EMALNL_05920 or EMALNL_05990 or EMALNL_06020 or EMALNL_13750 or EMALNL_13760 or EMALNL_14380 or EMALNL_19970 | -
rxn09207_c0: Phosphatidylserine syntase (n-C14:1) | L-Serine + CDP-1,2-ditetradec-7-enoylglycerol => CMP + 2 H+ + phosphatidylserine ditetradec-7-enoyl | cytosol | 2.7.8.8 | EMALNL_00415 | -
rxn09199_c0: Phosphatidylserine decarboxylase (n-C14:1) | 2 H+ + phosphatidylserine ditetradec-7-enoyl => CO2 + phosphatidylethanolamine ditetradec-7-enoyl | cytosol | 4.1.1.65 | EMALNL_00410 | -
rxn09208_c0: Phosphatidylserine syntase (n-C16:0) | L-Serine + CDP-1,2-dihexadecanoylglycerol => CMP + 2 H+ + phosphatidylserine dihexadecanoyl | cytosol | 2.7.8.8 | EMALNL_00415 | -
rxn09200_c0: Phosphatidylserine decarboxylase (n-C16:0) | 2 H+ + phosphatidylserine dihexadecanoyl => CO2 + phosphatidylethanolamine dihexadecanoyl | cytosol | 4.1.1.65 | EMALNL_00410 | -
rxn08549_c0: glycerol-3-phosphate acyltransferase (C16:0) | 2 H+ + Glycerol-3-phosphate + Palmitoyl-ACP => ACP + 1-hexadecanoyl-sn-glycerol 3-phosphate | cytosol | 2.3.1.15 | EMALNL_06390 or EMALNL_09310 or EMALNL_09340 | -
rxn07438_c0: peptide-methionine:thioredoxin-disulfide S-oxidoreductase | H2O + trdox + Peptide-L-methionine <=> trdrd + Peptide-L-methionine (R)-S-oxide | cytosol | 1.8.4.12 | EMALNL_02180 | -
rxn09296_c0: hydrogen peroxide reductase (thioredoxin) | H2O2 + trdrd => 2 H2O + trdox | cytosol | 1.11.1.- | EMALNL_12945 | -
rxn12635_c0: aminopeptidase | H2O + Gly-Met <=> Glycine + L-Methionine | cytosol | 3.4.13.18 | EMALNL_02760 or EMALNL_19330 | -
rxn12845_c0: Gly-Leu aminopeptidase | H2O + Gly-Leu <=> Glycine + L-Leucine | cytosol | 3.4.11.2 | EMALNL_02760 or EMALNL_19330 | -
rxn12645_c0: methionyl aminopeptidase | H2O + gly-asn-L <=> Glycine + L-Asparagine | cytosol | - | EMALNL_02760 or EMALNL_19330 | -
rxn09240_c0: Sulfate adenyltransferase | H2O + ATP + GTP + Sulfate => Phosphate + PPi + GDP + H+ + APS | cytosol | - | EMALNL_15245 and EMALNL_15250 | -
rxn02898_c0: O-Succinylbenzoyl-CoA 1,4-dihydroxy-2-naphthoate-lyase | Succinylbenzoyl-CoA => CoA + 1-4-Dihydroxy-2-naphthoate | cytosol | 4.1.3.36 | EMALNL_13625 | -
rxn10126_c0: succinate dehyrdogenase | FADH2 + Ubiquinone-8 => FAD + H+ + Ubiquinol-8 | cytosol | - | EMALNL_04370 and EMALNL_04375 | -
rxn08084_c0: 1-tetradecanoyl-sn-glycerol 3-phosphate O-acyltransferase (n-C14:0) | H+ + Myristoyl-ACP + 1-tetradecanoyl-sn-glycerol 3-phosphate => ACP + 1,2-ditetradecanoyl-sn-glycerol 3-phosphate | cytosol | 2.3.1.51 | EMALNL_12355 or EMALNL_14555 | -
rxn08307_c0: CDP-diacylglycerol synthetase (n-C14:0) | CTP + 1,2-ditetradecanoyl-sn-glycerol 3-phosphate => PPi + H+ + CDP-1,2-ditetradecanoylglycerol | cytosol | 2.7.7.41 | EMALNL_10390 or EMALNL_12360 | -
rxn10225_c0: isohexadecanoyl-phosphatidate cytidylyltransferase | CTP + 1,2-diisohexadecanoyl-sn-glycerol 3-phosphate => PPi + H+ + CDP-1,2-diisohexadecanoylglycerol | cytosol | 2.7.7.41 | EMALNL_10390 or EMALNL_12360 | -
rxn00816_c0: Lactose galactohydrolase | H2O + LACT <=> D-Glucose + Galactose | cytosol | 3.2.1.108, 3.2.1.23 | EMALNL_00480 or EMALNL_01510 or EMALNL_01515 or EMALNL_01540 or EMALNL_01660 or EMALNL_01760 or EMALNL_01765 or EMALNL_01795 or EMALNL_03615 or EMALNL_04195 or EMALNL_04260 or EMALNL_04460 or EMALNL_04535 or EMALNL_04565 or EMALNL_04775 or EMALNL_04865 or EMALNL_06230 or EMALNL_06320 or EMALNL_07145 or EMALNL_07805 or EMALNL_07850 or EMALNL_07940 or EMALNL_08440 or EMALNL_10945 or EMALNL_10950 or EMALNL_10955 or EMALNL_11130 or EMALNL_11510 or EMALNL_11970 or EMALNL_13330 or EMALNL_14100 or EMALNL_14795 or EMALNL_17260 or EMALNL_17270 or EMALNL_17275 or EMALNL_17370 or EMALNL_18295 or EMALNL_22485 | -
rxn08934_c0: Maltodextrin glucosidase (maltopentaose) | H2O + Maltopentaose <=> D-Glucose + Maltotetraose | cytosol | - | EMALNL_01480 or EMALNL_01750 or EMALNL_09470 | -
rxn08935_c0: Maltodextrin glucosidase (maltohexaose) | H2O + Maltohexaose <=> D-Glucose + Maltopentaose | cytosol | - | EMALNL_01480 or EMALNL_01750 or EMALNL_09470 | -
rxn00223_c0: D-glucose aldose-ketose-isomerase | D-Glucose <=> D-Fructose | cytosol | 5.3.1.5 | EMALNL_18105 | -
rxn00547_c0: ATP:D-fructose 6-phosphotransferase | ATP + D-Fructose => ADP + H+ + D-fructose-6-phosphate | cytosol | 2.7.1.1, 2.7.1.4 | EMALNL_05885 or EMALNL_23105 | -
rxn00559_c0: D-mannose-6-phosphate aldose-ketose-isomerase | D-mannose-6-phosphate <=> D-fructose-6-phosphate | cytosol | 5.3.1.8 | EMALNL_15020 or EMALNL_24850 or EMALNL_15020 or EMALNL_24850 | -
rxn00558_c0: D-glucose-6-phosphate aldose-ketose-isomerase | D-glucose-6-phosphate <=> D-fructose-6-phosphate | cytosol | 5.3.1.9 | EMALNL_24935 | -
rxn09978_c0: beta-glucosidase (methyl-alpha-D-glucoside) | H2O + alpha-Methyl-D-glucoside <=> D-Glucose + Methanol | cytosol | 3.2.1.21 | EMALNL_01100 or EMALNL_01240 or EMALNL_01245 or EMALNL_01250 or EMALNL_01620 or EMALNL_03640 or EMALNL_03645 or EMALNL_04255 or EMALNL_04310 or EMALNL_04665 or EMALNL_04700 or EMALNL_04730 or EMALNL_04770 or EMALNL_06055 or EMALNL_07345 or EMALNL_07350 or EMALNL_07435 or EMALNL_07515 or EMALNL_10850 or EMALNL_10885 or EMALNL_11965 or EMALNL_13690 or EMALNL_20585 or EMALNL_21675 | -
rxn09979_c0: beta-glucosidase | H2O + beta-Methylglucoside <=> D-Glucose + Methanol | cytosol | 3.2.1.21 | EMALNL_01100 or EMALNL_01240 or EMALNL_01245 or EMALNL_01250 or EMALNL_01620 or EMALNL_03640 or EMALNL_03645 or EMALNL_04255 or EMALNL_04310 or EMALNL_04665 or EMALNL_04700 or EMALNL_04730 or EMALNL_04770 or EMALNL_06055 or EMALNL_07345 or EMALNL_07350 or EMALNL_07435 or EMALNL_07515 or EMALNL_10850 or EMALNL_10885 or EMALNL_11965 or EMALNL_13690 or EMALNL_20585 or EMALNL_21675 | -
rxn08129_c0: Amylomaltase (maltohexaose) | Maltose + Maltohexaose <=> D-Glucose + Maltoheptaose | cytosol | 2.4.1.25 | EMALNL_00020 | -
rxn08941_c0: Maltodextrin phosphorylase (maltopentaose) | Phosphate + Maltopentaose <=> Glucose-1-phosphate + Maltotetraose | cytosol | - | EMALNL_20505 | -
rxn05740_c0: 1,4-alpha-glucan-branching enzyme | Phosphate + Glycogen <=> Glucose-1-phosphate + glycogen(n-1) | cytosol | - | EMALNL_20505 | -
rxn08942_c0: Maltodextrin phosphorylase (maltohexaose) | Phosphate + Maltohexaose <=> Glucose-1-phosphate + Maltopentaose | cytosol | - | EMALNL_20505 | -
rxn08308_c0: CDP-diacylglycerol synthetase (n-C14:1) | CTP + 1,2-ditetradec-7-enoyl-sn-glycerol 3-phosphate => PPi + H+ + CDP-1,2-ditetradec-7-enoylglycerol | cytosol | 2.7.7.41 | EMALNL_10390 or EMALNL_12360 | -
rxn05434_c0: 6-methyl-trans-oct-2-enoyl-ACP:NAD+ oxidoreductase (A-specific) | NADH + H+ + 6-methyl-trans-oct-2-enoyl-ACP => NAD + 6-methyl-octanoyl-ACP | cytosol | 1.3.1.0 | EMALNL_11325 | -
rxn08669_c0: Glycerophosphodiester phosphodiesterase (Glycerophosphoglycerol) | H2O + Glycerophosphoglycerol => H+ + Glycerol-3-phosphate + Glycerol | cytosol | 3.1.4.46 | EMALNL_05915 or EMALNL_05920 or EMALNL_05990 or EMALNL_06020 or EMALNL_13750 or EMALNL_13760 or EMALNL_14380 or EMALNL_19970 | -
rxn05437_c0: 12-methyl-trans-tetra-dec-2-enoyl-ACP:NAD+ oxidoreductase (A-specific) | NADH + H+ + 12-methyl-trans-tetra-dec-2-enoyl-ACP => NAD + 12-methyl-tetra-decanoyl-ACP | cytosol | 1.3.1.0 | EMALNL_11325 | -
rxn05401_c0: 13-methyl-3-oxo-tetra-decanoyl-ACP:NADP+ oxidoreductase | NADPH + H+ + 13-methyl-3-oxo-tetra-decanoyl-ACP <=> NADP + 13-methyl-3-hydroxy-tetra-decanoyl-ACP | cytosol | 1.1.1.0 | EMALNL_08460 or EMALNL_20915 | -
rxn03264_c0: ATP:L-selenomethione S-adenosyltransferase | H2O + ATP + Selenomethionine => Phosphate + PPi + H+ + Se-Adenosylselenomethionine | cytosol | 2.5.1.6 | EMALNL_05435 | -
rxn05418_c0: 8-methyl-3-oxo-nonanoyl-ACP:NADP+ oxidoreductase | NADPH + H+ + 8-methyl-3-oxo-nonanoyl-ACP <=> NADP + 8-methyl-3-hydroxy-nonanoyl-ACP | cytosol | 1.1.1.0 | EMALNL_08460 or EMALNL_20915 | -
rxn10060_c0: NAD kinase (dTTP) | NAD + TTP => NADP + H+ + dTDP | cytosol | 2.7.1.23 | EMALNL_09110 | -
rxn10307_c0: palmitoyl-lipoteichoic acid synthesis (n=24), linked, N-acetylglucosamine substituted | 24 UDP-N-acetylglucosamine + Palmitoyllipoteichoic acid (n=24), linked, unsubstituted <=> 24 UDP + Palmitoyllipoteichoic acid (n=24), linked, N-acetyl-D-glucosamine | cytosol | 2.7.8.- | EMALNL_19510 or EMALNL_19900 | -
rxn12638_c0: methionyl aminopeptidase | H2O + gly-pro-L => Glycine + L-Proline | cytosol | - | EMALNL_02760 or EMALNL_19330 | -
rxn09105_c0: phosphatidylglycerol phosphate phosphatase (n-C16:1) | H2O + Phosphatidylglycerophosphate dihexadec-9-enoyl => Phosphate + H+ + Phosphatidylglycerol dihexadec-9-enoyl | cytosol | 3.1.3.27 | EMALNL_22030 | -
rxn05248_c0: FACOAL150(anteiso) | ATP + CoA + fa4 => PPi + AMP + fa4coa | cytosol | 6.2.1.3 | EMALNL_00055 or EMALNL_03115 or EMALNL_07255 or EMALNL_15700 or EMALNL_18770 or EMALNL_20910 | -
rxn10222_c0: isotetradecanoyl-phosphatidate cytidylyltransferase | CTP + 1,2-diisotetradecanoyl-sn-glycerol 3-phosphate => PPi + H+ + CDP-1,2-diisotetradecanoylglycerol | cytosol | 2.7.7.41 | EMALNL_10390 or EMALNL_12360 | -
rxn08078_c0: N-Acetyl-D-glucosamine(anhydrous)N-Acetylmuramyl-tetrapeptide beta -1,4-N-acetylglucosaminidase | H2O + N-Acetyl-D-glucosamine(anhydrous)N-Acetylmuramyl-tetrapeptide <=> N-Acetyl-D-glucosamine + 1,6-anhydrous-N-Acetylmuramyl-tetrapeptide | cytosol | - | EMALNL_01135 or EMALNL_02125 or EMALNL_05910 or EMALNL_06025 or EMALNL_24055 or EMALNL_24075 | -
rxn08124_c0: anhydrous-N-Acetylmuramyl-tetrapeptide amidase | H2O + 1,6-anhydrous-N-Acetylmuramyl-tetrapeptide <=> L-alanine-D-glutamate-meso-2,6-diaminoheptanedioate-D-alanine + 1,6-anhydrous-N-Acetylmuramate | cytosol | - | EMALNL_01940 or EMALNL_05345 or EMALNL_13825 or EMALNL_15040 or EMALNL_15580 or EMALNL_16155 or EMALNL_16425 or EMALNL_17145 or EMALNL_19120 or EMALNL_19500 or EMALNL_20830 or EMALNL_21955 or EMALNL_22105 or EMALNL_23705 or EMALNL_23970 or EMALNL_25055 | -
rxn08076_c0: N-Acetyl-D-glucosamine(anhydrous)N-Acetylmuramyl-tetrapeptide amidase | H2O + N-Acetyl-D-glucosamine(anhydrous)N-Acetylmuramyl-tetrapeptide <=> L-alanine-D-glutamate-meso-2,6-diaminoheptanedioate-D-alanine + N-Acetyl-D-glucosamine(anhydrous)N-Acetylmuramic acid | cytosol | - | EMALNL_01940 or EMALNL_05345 or EMALNL_13825 or EMALNL_15040 or EMALNL_15580 or EMALNL_16155 or EMALNL_16425 or EMALNL_17145 or EMALNL_19120 or EMALNL_19500 or EMALNL_20830 or EMALNL_21955 or EMALNL_22105 or EMALNL_23705 or EMALNL_23970 or EMALNL_25055 | -
rxn08073_c0: N-Acetyl-D-glucosamine(anhydrous)N-Acetylmuramyl-tripeptide amidase | H2O + N-Acetyl-D-glucosamine(anhydrous)N-Acetylmuramyl-tripeptide <=> L-alanine-D-glutamate-meso-2,6-diaminoheptanedioate + N-Acetyl-D-glucosamine(anhydrous)N-Acetylmuramic acid | cytosol | - | EMALNL_01940 or EMALNL_05345 or EMALNL_13825 or EMALNL_15040 or EMALNL_15580 or EMALNL_16155 or EMALNL_16425 or EMALNL_17145 or EMALNL_19120 or EMALNL_19500 or EMALNL_20830 or EMALNL_21955 or EMALNL_22105 or EMALNL_23705 or EMALNL_23970 or EMALNL_25055 | -
rxn08123_c0: anhydrous-N-Acetylmuramyl-tripeptide amidase | H2O + 1,6-anhydrous-N-Acetylmuramyl-tripeptide <=> L-alanine-D-glutamate-meso-2,6-diaminoheptanedioate + 1,6-anhydrous-N-Acetylmuramate | cytosol | - | EMALNL_01940 or EMALNL_05345 or EMALNL_13825 or EMALNL_15040 or EMALNL_15580 or EMALNL_16155 or EMALNL_16425 or EMALNL_17145 or EMALNL_19120 or EMALNL_19500 or EMALNL_20830 or EMALNL_21955 or EMALNL_22105 or EMALNL_23705 or EMALNL_23970 or EMALNL_25055 | -
rxn10314_c0: anteisopentadecanoyl-lipoteichoic acid synthesis (n=24), linked, N-acetylglucosamine substituted | 24 UDP-N-acetylglucosamine + Anteisopentadecanoyllipoteichoic acid (n=24), linked, unsubstituted <=> 24 UDP + Anteisopentadecanoyllipoteichoic acid (n=24), linked, N-acetyl-D-glucosamine | cytosol | 2.7.8.- | EMALNL_19510 or EMALNL_19900 | -
rxn05435_c0: 8-methyl-trans-dec-2-enoyl-ACP:NAD+ oxidoreductase (A-specific) | NADH + H+ + 8-methyl-trans-dec-2-enoyl-ACP => NAD + 8-methyl-decanoyl-ACP | cytosol | 1.3.1.0 | EMALNL_11325 | -
rxn05450_c0: 14-methyl-trans-pentadec-2-enoyl-ACP:NAD+ oxidoreductase (A-specific) | NADH + H+ + 14-methyl-trans-pentadec-2-enoyl-ACP => NAD + 14-methyl-pentadecanoyl-ACP | cytosol | 1.3.1.0 | EMALNL_11325 | -
rxn05410_c0: 4-methyl-3-oxo-pentanoyl-ACP:NADP+ oxidoreductase | NADPH + H+ + 4-methyl-3-oxo-pentanoyl-ACP <=> NADP + 4-methyl-3-hydroxy-pentanoyl-ACP | cytosol | 1.1.1.0 | EMALNL_08460 or EMALNL_20915 | -
rxn05443_c0: 13-methyl-trans-tetra-dec-2-enoyl-ACP:NAD+ oxidoreductase (A-specific) | NADH + H+ + 13-methyl-trans-tetra-dec-2-enoyl-ACP => NAD + 13-methyl-tetra-decanoyl-ACP | cytosol | 1.3.1.0 | EMALNL_11325 | -
rxn05422_c0: 10-methyl-3-oxo-undecanoyl-ACP:NADP+ oxidoreductase | NADPH + H+ + 10-methyl-3-oxo-undecanoyl-ACP <=> NADP + 10-methyl-3-hydroxy-undecanoyl-ACP | cytosol | 1.1.1.0 | EMALNL_08460 or EMALNL_20915 | -
rxn05385_c0: 5-methyl-3-oxo-hexanoyl-ACP:NADP+ oxidoreductase | NADPH + H+ + 5-methyl-3-oxo-hexanoyl-ACP <=> NADP + 5-methyl-3-hydroxy-hexanoyl-ACP | cytosol | 1.1.1.0 | EMALNL_08460 or EMALNL_20915 | -
rxn05386_c0: 5-methyl-3-hydroxy-hexanoyl-ACP hydro-lyase | 5-methyl-3-hydroxy-hexanoyl-ACP <=> H2O + 5-methyl-trans-hex-2-enoyl-ACP | cytosol | 4.2.1.0 | EMALNL_11385 | -
rxn05439_c0: 5-methyl-trans-hex-2-enoyl-ACP:NAD+ oxidoreductase (A-specific) | NADH + H+ + 5-methyl-trans-hex-2-enoyl-ACP => NAD + 5-methyl-hexanoyl-ACP | cytosol | 1.3.1.0 | EMALNL_11325 | -
rxn03406_c0: Undecaprenyl-diphospho-N-acetylmuramoyl-(N-acetylglucosamine)- | ATP + NH3 + Undecaprenyl-diphospho-N-acetylmuramoyl-(N-acetylglucosamine)-L-alanyl-D-glutamyl-L-lysyl-D-alanyl-D-alanine => ADP + Phosphate + H+ + Undecaprenyl-diphospho-N-acetylmuramoyl-(N-acetylglucosamine)-L-alanyl-D-glutaminyl-L-lysyl-D-alanyl-D-alanine | cytosol | 6.3.1.2 | EMALNL_18175 | -
rxn00609_c0: myo-Inositol-1-phosphate synthase | Inositol 1-phosphate <=> D-glucose-6-phosphate | cytosol | - | EMALNL_22035 | -
rxn05448_c0: 10-methyl-trans-undec-2-enoyl-ACP:NAD+ oxidoreductase (A-specific) | NADH + H+ + 10-methyl-trans-undec-2-enoyl-ACP => NAD + 10-methyl-undecanoyl-ACP | cytosol | 1.3.1.0 | EMALNL_11325 | -
rxn05446_c0: 6-methyl-trans-hept-2-enoyl-ACP:NAD+ oxidoreductase (A-specific) | NADH + H+ + 6-methyl-trans-hept-2-enoyl-ACP => NAD + 6-methyl-heptanoyl-ACP | cytosol | 1.3.1.0 | EMALNL_11325 | -
rxn09562_c0: guanylate kinase (GMP:dATP) | H+ + dATP + GMP <=> GDP + dADP | cytosol | - | EMALNL_23800 | -
rxn07976_c0: 3-hydroxyacyl-[acyl-carrier-protein] dehydratase (n-C12:1) | (R)-3-hydroxy-cis-dodec-5-enoyl-[acyl-carrier protein] <=> H2O + trans-3-cis-5-dodecenoyl-[acyl-carrier protein] | cytosol | 4.2.1.61 | EMALNL_11385 | -
rxn08311_c0: CDP-diacylglycerol synthetase (n-C18:0) | CTP + 1,2-dioctadecanoyl-sn-glycerol 3-phosphate => PPi + H+ + CDP-1,2-dioctadecanoylglycerol | cytosol | 2.7.7.41 | EMALNL_10390 or EMALNL_12360 | -
rxn08893_c0: murein D,D-carboxypeptidase (murein5p4p) (periplasm) | H2O + two linked disacharide pentapeptide and tetrapeptide murein units (uncrosslinked, middle of chain) <=> D-Alanine + two linked disacharide tetrapeptide murein units (uncrosslinked, middle of chain) | cytosol | 3.4.16.4 | EMALNL_05305 | -